One subsystem of blankName (saracardoso/Metabolic_Models), a genome-scale metabolic model of Homo sapiens: 17 reactions and 27 genes.

- ATP + glyceraldehyde → ADP + GAP + H+ in the cytosol. MAR00454 (EC 2.7.1.28), no gene assigned. PMID 12125098. Closed in the default model.
- D-glucitol + NAD+ → fructose + H+ + NADH in the cytosol. MAR04315 (EC 1.1.1.14), encoded by SORD. Closed in the default model.
- ATP + fructose → ADP + fructose-6-phosphate + H+ in the cytosol. MAR04319 (EC 2.7.1.1), encoded by HKDC1 or HK1 or HK2 or HK3. PMID 16906315, 7061426, 7150652, 8717435. Closed in the default model.
- ATP + fructose-6-phosphate → ADP + fructose-2,6-bisphosphate + H+ in the cytosol. MAR04297 (EC 2.7.1.105), encoded by PFKFB4 or PFKFB2 or PFKFB1 or PFKFB3. PMID 7506254, 7688733. Closed in the default model.
- fructose-2,6-bisphosphate + H2O → fructose-6-phosphate + Pi in the cytosol. MAR04706 (EC 3.1.3.46, 3.1.3.11), encoded by TIGAR or DLX4 or PFKFB4 or PFKFB2 or PFKFB1 or PFKFB3. PMID 11245921, 12379646, 15170386, 15581487, 16316985, 2837207. Closed in the default model.
- fructose-6-phosphate ⇌ mannose-6-phosphate in the cytosol. MAR04383 (EC 5.3.1.8), encoded by MPI. PMID 10571009, 12231825, 15033941, 2085314, 7702210, 8381960.
- mannose-6-phosphate → mannose-1-phosphate in the cytosol. MAR04385 (EC 5.4.2.8), encoded by POLR3H or PMM1 or PMM2. PMID 10593562, 12889654, 15361947.
- GDP + H+ + mannose-1-phosphate → GDP-mannose + Pi in the cytosol. MAR04386 (EC 2.7.7.22, 2.7.7.13), encoded by GMPPA or RNF123 or GMPPB or AMIGO3. PMID 13876695.
- GDP-mannose → GDP-4-dehydro-6-deoxy-D-mannose + H2O in the cytosol. MAR04399 (EC 4.2.1.47), encoded by GMDS. PMID 9893952.
- GDP-4-dehydro-6-deoxy-D-mannose + H+ + NADH → GDP-L-fucose + NAD+ in the cytosol. MAR04400 (EC 1.1.1.271), encoded by GFUS. PMID 10410995, 2428310, 9603974.
- GDP-L-fucose + PPi ⇌ GTP + H+ + L-fucose-1-phosphate in the cytosol. MAR04401 (EC 2.7.7.30), encoded by TNNI3K or FPGT or FPGT-TNNI3K. PMID 5646162, 6251080.
- 6-deoxy-L-galactose + ATP ⇌ ADP + H+ + L-fucose-1-phosphate in the cytosol. MAR04402 (EC 2.7.1.52), encoded by FCSK. PMID 12056818, 12413479.
- GDP-4-dehydro-6-deoxy-D-mannose + H+ + NADPH → GDP-L-fucose + NADP+ in the cytosol. MAR08768 (EC 1.1.1.271), encoded by GFUS.
- GTP + H+ + mannose-1-phosphate → GDP-mannose + PPi in the cytosol. MAR04387 (EC 2.7.7.13), encoded by GMPPA or GMPPB or AMIGO3. PMID 10025667, 8549746, 9451026. Closed in the default model.
- D-glucitol + NADP+ → glucose + H+ + NADPH in the cytosol. MAR04316 (EC 1.1.1.21), encoded by AKR1B1 or AKR1B10. Closed in the default model.
- D-glucitol + NAD+ ⇌ glucose + H+ + NADH in the cytosol. Aldehyde Reductase (EC 1.1.1.21), no gene assigned. PMID 9537432.
- ATP + mannose → ADP + H+ + mannose-6-phosphate in the cytosol. MAR04490 (EC 2.7.1.1), encoded by HKDC1 or HK1 or HK2 or HK3. PMID 16906315, 7061426, 7150652, 8717435.

Genes: PFKFB4, PFKFB2, PFKFB1, PFKFB3, SORD, AKR1B1, AKR1B10, HKDC1, HK1, HK2, HK3, MPI, POLR3H, PMM1, PMM2, GMPPA, RNF123, GMPPB, AMIGO3, GMDS, GFUS, TNNI3K, FPGT, FPGT-TNNI3K, FCSK, TIGAR, DLX4

Subsystem: Fructose and mannose metabolism